Carica_papaya_SEED_model (dengxiao01/model_contorl): Folate biosynthesis
Organism: Carica papaya
14 reactions and 2 genes.
The model file names no subsystems; reactions are grouped by the subsystem or pathway that their identifiers have in BiGG, VMH, KEGG or MetaCyc, so a group may be only a fragment of its pathway.

- ATP + L-Glutamate + Tetrahydrofolate -> ADP + Phosphate + H+ + THF-L-glutamate in the cytosol_0. Tetrahydrofolate:L-glutamate gamma-ligase (ADP-forming) (EC 6.3.2.17), encoded by unknown gene.
- ATP + L-Glutamate + Tetrahydrofolate -> ADP + Phosphate + H+ + THF-L-glutamate in the mitochondria_0. Tetrahydrofolate:L-glutamate gamma-ligase (ADP-forming) (EC 6.3.2.17), encoded by unknown gene.
- L-Glutamine + Chorismate <-> L-Glutamate + ADC in the stroma_0. chorismate:L-glutamine aminotransferase (EC 2.6.1.85), encoded by unknown gene.
- ATP + L-Glutamate + Tetrahydrofolate -> ADP + Phosphate + H+ + THF-L-glutamate in the stroma_0. Tetrahydrofolate:L-glutamate gamma-ligase (ADP-forming) (EC 6.3.2.17), encoded by unknown gene.
- ADC -> Pyruvate + H+ + ABEE in the stroma_0. aminodeoxychorismate lyase d0 (EC 4.1.3.38), encoded by unknown gene.
- ATP + 6-hydroxymethyl dihydropterin -> AMP + H+ + 2-Amino-4-hydroxy-6-hydroxymethyl-7-8-dihydropteridinediphosphate in the mitochondria_0. ATP 2 amino 4 hydroxy 6 hydroxymethyl 7 8 dihydropteridine 6 pyrophosphotransferase m0 (EC 2.7.6.3), encoded by evm.model.supercontig_1.153.
- ABEE + 2-Amino-4-hydroxy-6-hydroxymethyl-7-8-dihydropteridinediphosphate -> PPi + H+ + Dihydropteroate in the mitochondria_0. 2 amino 4 hydroxy 6 hydroxymethyl 7 8 dihydropteridine diphosphate 4 aminobenzoate 2 amino 4 hydroxydihydropteridine 6 methenyltransferase m0 (EC 2.5.1.15), encoded by evm.model.supercontig_1.153.
- ATP + L-Glutamate + Dihydropteroate -> ADP + Phosphate + H+ + Dihydrofolate in the mitochondria_0. 7,8-dihydrofolate synthetase (EC 6.3.2.12, 6.3.2.17), encoded by evm.model.supercontig_3.50.
- Dihydroneopterin <-> Glycolaldehyde + 6-hydroxymethyl dihydropterin in the cytosol_0. 2 amino 4 hydroxy 6 D erythro 1 2 3 trihydroxypropyl 7 8 dihydropteridine glycolaldehyde lyase (EC 4.1.2.25), encoded by unknown gene.
- ATP + 6-hydroxymethyl dihydropterin -> AMP + H+ + 2-Amino-4-hydroxy-6-hydroxymethyl-7-8-dihydropteridinediphosphate in the cytosol_0. ATP 2 amino 4 hydroxy 6 hydroxymethyl 7 8 dihydropteridine 6 pyrophosphotransferase (EC 2.7.6.3), encoded by evm.model.supercontig_1.153.
- ABEE + 2-Amino-4-hydroxy-6-hydroxymethyl-7-8-dihydropteridinediphosphate -> PPi + H+ + Dihydropteroate in the cytosol_0. 2 amino 4 hydroxy 6 hydroxymethyl 7 8 dihydropteridine diphosphate 4 aminobenzoate 2 amino 4 hydroxydihydropteridine 6 methenyltransferase (EC 2.5.1.15), encoded by evm.model.supercontig_1.153.
- Phosphate + Dihydroneopterin <-> H2O + Dihydroneopterin phosphate in the cytosol_0. Dihydroneopterin monophosphate dephosphorylase (EC 3.6.1.-), encoded by unknown gene.
- H2O + 7,8-Dihydroneopterin 3'-triphosphate -> PPi + 2 H+ + Dihydroneopterin phosphate in the cytosol_0. Dihydroneopterin triphosphate pyrophosphatase (EC 3.6.1.-, 3.6.1.67), encoded by unknown gene.
- ADC -> Pyruvate + H+ + ABEE in the cytosol_0. aminodeoxychorismate lyase (EC 4.1.3.38), encoded by unknown gene.

Genes: evm.model.supercontig_1.153, evm.model.supercontig_3.50